One subsystem of AGORA2 Acinetobacter baumannii ABNIH15, a genome-scale metabolic model of Acinetobacter baumannii ABNIH15, version 2.01: 10 reactions and 19 genes.

reaction | equation | compartment | EC | gene rule | PMID
Alanine Racemase | L-alanine ⇌ D-alanine | cytosol | 5.1.1.1 | 1094479.3.664.peg or 1094479.3.2236.peg | -
D-alanine--D-alanine ligase (EC 6.3.2.4) | 2 D-alanine + ATP → ADP + D-Alanyl-D-alanine + proton + hydrogenphosphate | cytosol | 6.3.2.4 | - | -
D-Amino acid dehydrogenase | D-alanine + Flavin adenine dinucleotide oxidized + Water → Flavin adenine dinucleotide reduced + Ammonium + Pyruvate | cytosol | 1.4.99.1 | ABNIH15_RS31080 or ABNIH15_RS32255 | -
ala-L[c]:3-oxopropanoate aminotransferase | 2-methyl-3-oxopropanoate + L-alanine ⇌ (S)-3-aminoisobutyric acid + Pyruvate | cytosol | 2.6.1.18 | ABNIH15_RS30275 | -
Argininosuccinate Lyase | N(omega)-(L-Arginino)succinate ⇌ L-arginine + Fumarate | cytosol | 4.3.2.1 | 1094479.3.1156_26.peg or 1094479.3.129_25.peg | -
Argininosuccinate Synthase | L-aspartate + ATP + L-citrulline → AMP + N(omega)-(L-Arginino)succinate + proton + Diphosphate | cytosol | 6.3.4.5 | 1094479.3.1672_23.peg | -
Asparagine Synthase (Glutamine-Hydrolysing) | L-aspartate + ATP + L-glutamine + Water → AMP + L-asparagine + L-glutamate + proton + Diphosphate | cytosol | 6.3.5.4 | ABNIH15_RS34780 | -
L-Asparagine Amidohydrolase / Cyanoamino Acid Metabolism / Nitrogen Metabolism Ec:3.5.1.1 Ec:3.5.1.38 | L-asparagine + Water → L-aspartate + Ammonium | cytosol | 3.5.1.38 | 1094479.3.1123_16.peg or 1094479.3.2121_15.peg | -
L-aspartase | L-aspartate → Fumarate + Ammonium | cytosol | 4.3.1.1 | ABNIH15_RS27625 | -
Aspartate Transaminase | 2-Oxoglutarate + L-aspartate ⇌ L-glutamate + Oxaloacetate | cytosol | 2.6.1.1 | 1094479.3.1057.peg or 1094479.3.1296.peg or 1094479.3.1361.peg or 1094479.3.1376.peg or 1094479.3.1802.peg or 1094479.3.1864.peg or 1094479.3.3563.peg | -

Genes: 1094479.3.664.peg, 1094479.3.2236.peg, 1094479.3.1156_26.peg, 1094479.3.129_25.peg, 1094479.3.1672_23.peg, ABNIH15_RS34780, ABNIH15_RS27625, 1094479.3.1057.peg, 1094479.3.1296.peg, 1094479.3.1361.peg, 1094479.3.1376.peg, 1094479.3.1802.peg, 1094479.3.1864.peg, 1094479.3.3563.peg, ABNIH15_RS31080, ABNIH15_RS32255, ABNIH15_RS30275, 1094479.3.1123_16.peg, 1094479.3.2121_15.peg

Subsystem: Alanine and aspartate metabolism